A KEGG organism pathway
Organism: Yersinia pseudotuberculosis 1 (Prokaryotes > Bacteria > Enterobacteria > Yersinia)
Derived from the reference map by orthology, which does not show that the pathway is active here.

Interactions and regulation (reference wiring, genes placed by orthology)
* C18G peptide activates BZ23_2013 [phoQ].
* BZ23_2013 [phoQ] activates phoP.
* phoP induces expression of BZ23_1250 [pagP], BZ23_1904 [arnB], arnC, BZ23_1902 [arnA], BZ23_1901 [arnD], BZ23_1900 [arnT], BZ23_1899 [arnE] and BZ23_1898 [arnF].
* prtA inhibits LL-37.
* BZ23_4112 [basS] activates BZ23_4113 [basR].
* BZ23_4113 [basR] induces expression of BZ23_1904 [arnB], arnC, BZ23_1902 [arnA], BZ23_1901 [arnD], BZ23_1900 [arnT], BZ23_1899 [arnE], BZ23_1898 [arnF] and BZ23_1860 [eptA].
* BZ23_1841 [sapA] binds sapB.
* BZ23_1844 [sapD] binds sapB.
* sapF binds sapC.
* BZ23_2572 [cutF] activates cpxA.
* cpxA activates cpxR.
* cpxR induces expression of BZ23_2619 [amiABC]/BZ23_4067 [amiABC], BZ23_1882 [ldtA_B_C_E], BZ23_226 [degP], BZ23_3633 [dsbA] and ppiA.
* acrA/BZ23_2873 [acrA]/BZ23_4137 [acrA] binds BZ23_2872 [acrB]/BZ23_4138 [acrB]/BZ23_503 [acrB].
* The complex of acrA/BZ23_2873 [acrA]/BZ23_4137 [acrA] + BZ23_2872 [acrB]/BZ23_4138 [acrB]/BZ23_503 [acrB] binds BZ23_2971 [tolC]/BZ23_3037 [tolC].
* lpxA activates KDO2-lipid A.

Genes
* BZ23_2013: HAMP domain protein [K07637; EC 2.7.13.3]
* phoP (BZ23_2012): alkaline phosphatase synthesis transcriptional regulatory protein phoP [K07660]
* BZ23_3481: hypothetical protein [K12975; EC 2.7.8.42]
* BZ23_1250: antimicrobial peptide resistance and lipid A acylation PagP family protein [K12973; EC 2.3.1.251]
* BZ23_1904: beta-eliminating lyase family protein [K07806; EC 2.6.1.87]
* arnC (BZ23_1903): undecaprenyl-phosphate 4-deoxy-4-formamido-L-arabinose transferase [K10012; EC 2.4.2.53]
* BZ23_1902: 3-beta hydroxysteroid dehydrogenase/isomerase family protein [K10011; EC 2.1.2.13, 1.1.1.305]
* BZ23_1901: polysaccharide deacetylase family protein [K13014; EC 3.5.1.-]
* BZ23_1900: dolichyl-phosphate-mannose-mannosyltransferase family protein [K07264; EC 2.4.2.43]
* BZ23_1899: small Multidrug Resistance family protein [K12962]
* BZ23_1898: eamA-like transporter family protein [K12963]
* BZ23_4112: HAMP domain protein [K07643; EC 2.7.13.3]
* BZ23_4113: hypothetical protein [K07771]
* BZ23_1860: hypothetical protein [K03760; EC 2.7.8.43]
* BZ23_1841: bacterial extracellular solute-binding s, 5 Middle family protein [K19226]
* sapB (BZ23_1842): peptide transport system permease protein sapB [K19227]
* sapC (BZ23_1843): peptide transport system permease protein sapC [K19228]
* BZ23_1844: hypothetical protein [K19229]
* sapF (BZ23_1845): peptide transport system ATP-binding protein SapF [K19230]
* prtA (BZ23_3440): secreted protease A [K01406; EC 3.4.24.40]
* BZ23_2572: hypothetical protein [K06079]
* cpxA (BZ23_3684): sensor protein CpxA [K07640; EC 2.7.13.3]
* cpxR (BZ23_3685): transcriptional regulatory protein CpxR [K07662]
* BZ23_2619: N-acetylmuramoyl-L-alanine amidase family protein [K01448; EC 3.5.1.28]
* BZ23_4067: N-acetylmuramoyl-L-alanine amidase family protein [K01448; EC 3.5.1.28]
* BZ23_1882: L,D-transpeptidase catalytic domain protein [K19236]
* BZ23_226: peptidase Do family protein [K04771; EC 3.4.21.107]
* BZ23_3633: DSBA-like thioredoxin domain protein [K03673; EC 1.8.4.15]
* ppiA (BZ23_3354): peptidyl-prolyl cis-trans isomerase A [K03767; EC 5.2.1.8]
* BZ23_2873: efflux transporter, RND family, MFP subunit [K03585]
* BZ23_4137: efflux transporter, RND family, MFP subunit [K03585]
* acrA (BZ23_504): acriflavine resistance protein A [K03585]
* BZ23_2872: RND transporter, hydrophobe/amphiphile efflux-1 family protein [K18138]
* BZ23_4138: RND transporter, hydrophobe/amphiphile efflux-1 family protein [K18138]
* BZ23_503: RND transporter, hydrophobe/amphiphile efflux-1 family protein [K18138]
* BZ23_2971: type I secretion outer membrane, TolC family protein [K12340]
* BZ23_3037: outer membrane efflux family protein [K12340]
* lpxA (BZ23_2584): acyl-[acyl-carrier-protein]-UDP-N-acetylglucosamine O-acyltransferase [K00677; EC 2.3.1.129]

The pathway described above: Cationic antimicrobial peptide (CAMP) resistance - Yersinia pseudotuberculosis 1
KEGG pathway ypc01503
Class: Human Diseases > Drug resistance: antimicrobial
